Glyoxylate and dicarboxylate metabolism in Rickettsia rickettsii str. 'Sheila Smith'
Subsystem of 392021.5 (emmamglass/PATHGENN), a genome-scale metabolic model of Rickettsia rickettsii str. 'Sheila Smith'. It holds 4 reactions and 6 genes.
The model file names no subsystems; reactions are grouped by the subsystem or pathway that their identifiers have in BiGG, VMH, KEGG or MetaCyc, so a group may be only a fragment of its pathway.
Identifiers like rri:A1G_06780 are KEGG genes, often of other species, which seem to stand in for this genome's matching genes.

1. Aminomethyltransferase (rxn19763_c), EC 1.4.4.2, 1.8.1.4, 2.1.2.10
   Glycine + Tetrahydrofolate + NAD ⇌ NH3 + 5-10-Methylenetetrahydrofolate + NADH + CO2  (cytosol)
   Genes: rri:A1G_06780 or rri:A1G_04340

2. (S)-2-Hydroxy-Acid Oxidase (rxn34231_c), EC 1.1.3.15
   Glycolate + O2 → H2O2 + Glyoxalate  (cytosol)
   Genes: brn:D1F64_04250

3. Nad+ Oxidoreductase (rxn33328_c), EC 1.17.1.9, 1.2.1.2
   NAD + Formate → NADH + CO2  (cytosol)
   Genes: sul:SYO3AOP1_0029

4. (R)-3-Hydroxybutanoyl-CoA:NADP+ oxidoreductase (rxn01453_c), EC 1.1.1.36
   (R)-3-Hydroxybutanoyl-CoA + NADP ⇌ NADPH + H+ + Acetoacetyl-CoA  (cytosol)
   Genes: rco:RC0054 or rrm:RRM_00345

Genes: rri:A1G_06780, rri:A1G_04340, brn:D1F64_04250, sul:SYO3AOP1_0029, rco:RC0054, rrm:RRM_00345